One subsystem of AGORA2 Staphylococcus epidermidis VCU028, a genome-scale metabolic model of Staphylococcus epidermidis VCU028, version 2.01: 24 reactions and 32 genes.

1. Methyltransferase, EC 2.1.1.-
   5 Methyltetrahydropteroyltri L glutamate + S-Adenosyl-L-homocysteine + H+ ⇌ S-Adenosyl-L-methionine + Tetrahydropteroyltri L glutamate  (cytosol)
   Genes: SEVCU028_RS02980 or metE

2. S-adenosyl-L-methionine:S-adenosyl-L-methionine 3-amino-3-carboxypropyltransferase
   3 S-Adenosyl-L-methionine ⇌ 3 5-Methylthioadenosine + 4 H+ + Nicotianamine  (cytosol)
   Genes: cysK or EQW00_RS11645 or SEVCU028_RS00915

3. Adenosylhomocysteinase, EC 3.3.1.1
   S-Adenosyl-L-homocysteine + H2O ⇌ Adenosine + L-homocysteine  (cytosol)
   Genes: WP_001830406.1

4. Cystathionine Beta-Synthase, EC 4.2.1.22
   L-homocysteine + L-serine → L-cystathionine + H2O  (cytosol)
   Genes: 904317.3.1781_8.peg or 904317.3.2151_5.peg

5. Cystathionine G-Lyase, EC 4.4.1.1
   L-cystathionine + H2O → 2-Oxobutanoate + L-cysteine + Ammonium  (cytosol)
   Genes: SEVCU028_RS02730

6. O-succinylhomoserine lyase (elimination), reversible, EC 4.2.99.9
   H2O + O-Succinyl-L-homoserine ⇌ 2-Oxobutanoate + H+ + Ammonium + Succinate  (cytosol)
   Genes: EQW00_RS11640 or SEVCU028_RS02965 or WP_001831348.1

7. O-succinylhomoserine lyase reversible, EC 4.2.99.9
   L-cysteine + O-Succinyl-L-homoserine ⇌ L-cystathionine + H+ + Succinate  (cytosol)
   Genes: WP_001831348.1 or SEVCU028_RS02965 or EQW00_RS11640

8. Cysteine Desulfhydrase, EC 4.4.1.1
   L-cysteine + H2O → Hydrogen sulfide + Ammonium + Pyruvate  (cytosol)
   Genes: SEVCU028_RS02730 or (SEVCU028_RS02970 or metC)

9. cysteine synthase, EC 2.5.1.47
   O-Acetyl-L-serine + Hydrogen sulfide → Acetate + L-cysteine + H+  (cytosol)
   Genes: 904317.3.1781_8.peg or 904317.3.2151_5.peg

10. cysteine synthase (Thiosulfate), EC 2.5.1.47
   O-Acetyl-L-serine + Reduced thioredoxin + thiosulfate(2-) ⇌ Acetate + L-cysteine + H+ + Sulfite + Oxidized thioredoxin  (cytosol)
   Genes: SEVCU028_RS00915 or EQW00_RS11645 or cysK

11. O-Acetyl-L-homoserine succinate-lyase (adding cysteine), EC 2.5.1.48
   O-Acetyl-L-homoserine + L-cysteine → Acetate + L-cystathionine + H+  (cytosol)
   Genes: 904317.3.1730.peg

12. 3-Mercaptopyruvate:Cyanide Sulfurtransferase, EC 2.8.1.2
   3-mercaptopyruvate + Sulfite → Pyruvate + thiosulfate(2-)  (cytosol)
   Genes: SEVCU028_RS00245

13. 3-sulfolactate bisulfite-lyase
   3-Sulfolactate ⇌ H+ + Pyruvate + Sulfite  (cytosol)
   Genes: WP_002439718.1

14. L-methionine-S-oxide reductase, reversible, EC 1.8.4.13, 1.8.4.14
   L-Methionine Sulfoxide + Reduced thioredoxin ⇌ H2O + L-methionine + Oxidized thioredoxin  (cytosol)
   Genes: SEVCU028_RS10685 or SEVCU028_RS04610

15. Methionine Adenosyltransferase, EC 2.5.1.6
   ATP + H2O + L-methionine → S-Adenosyl-L-methionine + phosphate + Diphosphate  (cytosol)
   Genes: SEVCU028_RS09130

16. 5 methyltetrahydropteroyltriglutamate homocysteine S methyltransferase, EC 2.1.1.14
   5 Methyltetrahydropteroyltri L glutamate + L-homocysteine → L-methionine + Tetrahydropteroyltri L glutamate  (cytosol)
   Genes: 904317.3.1727_18.peg

17. S-adenosylhomocysteine nucleosidase reversible, EC 3.2.2.9
   S-Adenosyl-L-homocysteine + H2O ⇌ Adenine + S-Ribosyl-L-homocysteine  (cytosol)
   Genes: SEVCU028_RS09910 and SEVCU028_RS09910

18. S-ribosylhomocysteine cleavage enzyme, EC 4.4.1.21
   S-Ribosyl-L-homocysteine → 4,5-dihydroxy-2,3-pentanedione + L-homocysteine  (cytosol)
   Genes: SEVCU028_RS05480 or EQW00_RS04040

19. homoserine O-trans-acetylase, EC 2.3.1.31
   Acetyl-CoA + L-homoserine ⇌ O-Acetyl-L-homoserine + CoA  (cytosol)
   Genes: 904317.3.1127.peg

20. 3-Mercaptolactate:NAD+ Oxidoreductase, EC 1.1.1.27
   3-Mercaptolactate + NAD+ ⇌ H+ + 3-mercaptopyruvate + NADH  (cytosol)
   Genes: SEVCU028_RS10900 or EQW00_RS01975

21. 3-Mercaptopyruvate Sulfurtransferase, EC 2.8.1.2
   hydrogen cyanide + 3-mercaptopyruvate → H+ + Pyruvate + thiocyanate  (cytosol)
   Genes: SEVCU028_RS00245

22. RE3009C
   Phosphoadenosine phosphosulfate + Reduced thioredoxin → 2 H+ + adenosine 3,5-bismonophosphate(4-) + Sulfite + Oxidized thioredoxin  (cytosol)
   Genes: SEVCU028_RS11060 and SEVCU028_RS11060

23. Serine acetyltransferase (EC 2.3.1.30)
   Acetyl-CoA + L-serine → O-Acetyl-L-serine + CoA  (cytosol)
   Genes: 904317.3.1619_1.peg or 904317.3.2223_3.peg

24. L-Serine Ammonia-Lyase Ec:4.3.1.17
   L-serine → Ammonium + Pyruvate  (cytosol)
   Genes: SEVCU028_RS04140 and SEVCU028_RS04145

Genes: SEVCU028_RS02980, metE, WP_001830406.1, SEVCU028_RS09910, cysK, EQW00_RS11645, SEVCU028_RS00915, SEVCU028_RS02730, SEVCU028_RS02970, metC, 904317.3.1781_8.peg, 904317.3.2151_5.peg, SEVCU028_RS00245, 904317.3.1127.peg, SEVCU028_RS10900, EQW00_RS01975, SEVCU028_RS09130, 904317.3.1730.peg, SEVCU028_RS10685, SEVCU028_RS04610, 904317.3.1727_18.peg, SEVCU028_RS11060, SEVCU028_RS05480, EQW00_RS04040, 904317.3.1619_1.peg, 904317.3.2223_3.peg, WP_001831348.1, SEVCU028_RS02965, EQW00_RS11640, WP_002439718.1, SEVCU028_RS04140, SEVCU028_RS04145

Subsystem: Methionine and cysteine metabolism